A KEGG organism pathway
Organism: Pseudomonas aeruginosa PAO1-VE2 (Prokaryotes > Bacteria > other Gammaproteobacteria > Pseudomonas)
The steps and any description are KEGG's general ones. This genome's genes are matched to them by orthology.

Reactions
  Chloranil => Tetrachlorohydroquinone. Tetrachlorohydroquinone + NAD+ <=> Chloranil + NADH + H+ (R11585, EC 1.1.1.404). Catalysed by tetrachlorobenzoquinone reductase: N296_3621.
  Chloroacetic acid => Glycolate. Chloroacetic acid + H2O <=> Glycolate + Hydrochloric acid (R05287, EC 3.8.1.2, 3.8.1.3). Catalysed by 2-haloacid dehalogenase: dehII (N296_837); haloacetate dehalogenase: N296_2151.
  4-Chlorocatechol => 3-Chloro-cis,cis-muconate. 4-Chlorocatechol + Oxygen <=> 3-Chloro-cis,cis-muconate (R04258, EC 1.13.11.1). Catalysed by catechol 1,2-dioxygenase: catA (N296_2578).
  3-Chloro-cis,cis-muconate => Protoanemonin. 3-Chloro-cis,cis-muconate <=> Protoanemonin + Hydrochloric acid + CO2 (R05390, EC 5.5.1.1). Catalysed by muconate cycloisomerase: catB (N296_2580).
  Tetrachlorocatechol => Tetrachloro-cis,cis-muconate. Tetrachlorocatechol + Oxygen <=> Tetrachloro-cis,cis-muconate (R09134, EC 1.13.11.1). Catalysed by catechol 1,2-dioxygenase: catA.

Compounds on the reference map, across all species
CO2; Succinate; Catechol; Phenol; Glycolate; Hydroquinone; 2-Hydroxymuconate semialdehyde; Benzene; 4-Chlorophenol; 2-Maleylacetate; 4-Chlorocatechol; Pentachlorophenol; 2,4-Dichlorophenol; Benzene-1,2,4-triol; 3,5-Dichlorocatechol; Tetrachlorohydroquinone; 2-Chloro-cis,cis-muconate; 3-Chloro-cis,cis-muconate; 2,4-Dichlorophenoxyacetate; 2,4-Dichloro-cis,cis-muconate; cis-1,2-Dihydrobenzene-1,2-diol; cis-4-Carboxymethylenebut-2-en-4-olide; 2-Chloro-2,5-dihydro-5-oxofuran-2-acetate; cis-2-Chloro-4-carboxymethylenebut-2-en-1,4-olide; trans-2-Chloro-4-carboxymethylenebut-2-en-1,4-olide; 3-Chlorocatechol; 6-Chlorobenzene-1,2,4-triol; 2-Chloromaleylacetate; 1,2,4-Trichlorobenzene; gamma-Pentachlorocyclohexene; 1,3,4,6-Tetrachloro-1,4-cyclohexadiene; 2,4,5-Trichloro-2,5-cyclohexadiene-1-ol; 2,5-Dichloro-2,5-cyclohexadiene-1,4-diol; 2,5-Dichlorohydroquinone; Chlorohydroquinone; 2,5-Dichlorophenol; cis,cis-4-Hydroxymuconic semialdehyde; Chloroacetic acid; beta-1,2,3,4,5,6-Hexachlorocyclohexane; delta-3,4,5,6-Tetrachlorocyclohexene; Chlorobenzene; Lindane; 4-Chlorophenoxyacetate; 5-Chloro-2-hydroxymuconic semialdehyde; Protoanemonin; cis-Acetylacrylate; 1,4-Dichlorobenzene; 3,6-Dichloro-cis-1,2-dihydroxycyclohexa-3,5-diene; 3,6-Dichlorocatechol; 2,5-Dichloro-cis,cis-muconate; 2,6-Dichlorophenol; 2,6-Dichlorohydroquinone; 2,4,6-Trichlorophenol; 2,3,6-Trichlorohydroquinone; 2,4,5-Trichlorophenoxyacetic acid; 2,4,5-Trichlorophenol; 5-Chloro-1,2,4-trihydroxybenzene; 2-Hydroxy-1,4-benzoquinone; 5,6-Dichloro-1,3-cyclohexadiene; 3,4,6-Trichlorocatechol; 3,4,6-Trichloro-cis-1,2-dihydroxycyclohexa-3,5-diene; 2,3,5-Trichloro-cis,cis-muconate; 2,5-Dichloro-carboxymethylenebut-2-en-4-olide; 2,5-Dichloro-4-oxohex-2-enedioate; 2-Chloro-3-oxoadipate; 3-Chloro-cis-1,2-dihydroxycyclohexa-3,5-diene; trans-4-Carboxymethylenebut-2-en-4-olide; 2,4-Dichloroaniline; 4-Chloroaniline; beta-2,3,4,5,6-Pentachlorocyclohexanol; beta-2,3,5,6-Tetrachloro-1,4-cyclohexanediol; 3-Chloro-2-hydroxymuconic semialdehyde; 1,2,3,4-Tetrachlorobenzene; cis-Chlorobenzene dihydrodiol; Tetrachlorocatechol; Tetrachloro-cis,cis-muconate; 2,3,5-Trichlorodienelactone; 2,3,5-Trichloromaleylacetate; 2,4-Dichloro-3-oxoadipate; Chloranil; 2,6-Dichloro-p-benzoquinone; 2,5-Dichloro-p-benzoquinone; 5-Chloro-2-hydroxy-p-benzoquinone

Name of this pathway: Chlorocyclohexane and chlorobenzene degradation - Pseudomonas aeruginosa PAO1-VE2
KEGG pathway paei00361
Class: Metabolism > Xenobiotics biodegradation and metabolism

Related pathways
  Citrate cycle (TCA cycle); Benzoate degradation; Glyoxylate and dicarboxylate metabolism
